Carbohydrates and related molecules in an organism or community that the file does not name
Subsystem of SRR9275076.asm1 (Gibbons-Lab/2021_microbiome_course_data), a genome-scale metabolic model of an organism or community that the file does not name. It holds 9 reactions and 6 genes.
The model file names no subsystems; reactions are grouped by the subsystem or pathway that their identifiers have in BiGG, VMH, KEGG or MetaCyc, so a group may be only a fragment of its pathway.

- Starch → Dextrin in the extracellular space. Alpha amylase (EC 3.2.1.1), encoded by k141_5_1.
- L-Arabinose + H+ + NADPH ⇌ L Arabinitol + NADP+ in the cytosol. Arabinose reductase (EC 1.1.1.2, 1.1.1.21), encoded by k141_27_194.
- Cellobiose + H2O → 2 D-Glucose in the extracellular space. Beta glucosidase  cellobiose (EC 3.2.1.21, 3.2.1.74), encoded by k141_37_97.
- ATP + D Gluconate ⇌ 6-Phospho-D-gluconate + ADP + H+ in the cytosol. Gluconokinase (EC 2.7.1.12), no gene assigned.
- Alpha L Arabinan + 3 H2O → 3 L-Arabinose in the extracellular space. Alpha N arabinofuranosidase, encoded by k141_33_7.
- 2-Methylcitrate ⇌ Methylisocitrate in the cytosol. Methyl cis aconitase, no gene assigned.
- Dextrin + 2 H2O → 2 D-Glucose in the cytosol. Maltodextrin glucosidase  dextrin, encoded by k141_30_4.
- H2O + Salicin 6-phosphate → 2 Hydroxymethyl phenol + D-Glucose 6-phosphate in the cytosol. Salicin 6 phosphate glucohydrolase (EC 3.2.1.86), encoded by k141_37_97.
- H+ + L-tartrate → CO2 + (R)-Glycerate in the cytosol. Tartrate decarboxylase (EC 4.1.1.73), encoded by k141_4_23.